One subsystem of E. coli iJR904 (bioasp/meneco-pp), a genome-scale metabolic model of an organism or community that the file does not name: 12 reactions.
The model file names no subsystems; reactions are grouped by the subsystem or pathway that their identifiers have in BiGG, VMH, KEGG or MetaCyc, so a group may be only a fragment of its pathway.

- (R)-2,3-Dihydroxy-3-methylbutanoate => H2O + 3-Methyl-2-oxobutanoate in the cytosol. Dihydroxy-acid dehydratase (2,3-dihydroxy-3-methylbutanoate) (EC 4.2.1.9), no gene assigned.
- 2-Oxoglutarate + val-L <=> glu-L + 3-Methyl-2-oxobutanoate in the cytosol. Valine transaminase (EC 2.6.1.42, 2.6.1.6), no gene assigned.
- 3-Methyl-2-oxobutanoate + ala-L <=> Pyruvate + val-L in the cytosol. Valine-pyruvate aminotransferase (EC 2.6.1.66), no gene assigned.
- H+ + 2 Pyruvate => CO2 + (S)-2-Acetolactate in the cytosol. Acetolactate synthase (EC 2.2.1.6), no gene assigned.
- 2-Oxoglutarate + ile-L <=> glu-L + (S)-3-Methyl-2-oxopentanoate in the cytosol. Isoleucine transaminase (EC 2.6.1.42), no gene assigned.
- 4-Methyl-2-oxopentanoate + glu-L => leu-L + 2-Oxoglutarate in the cytosol. Leucine transaminase (irreversible) (EC 2.6.1.42, 2.6.1.6, 2.6.1.67), no gene assigned.
- 3-Carboxy-2-hydroxy-4-methylpentanoate + Nicotinamide adenine dinucleotide => H+ + 3-Carboxy-4-methyl-2-oxopentanoate + Nicotinamide adenine dinucleotide - reduced in the cytosol. 3-isopropylmalate dehydrogenase (EC 1.1.1.85), no gene assigned.
- 3-Carboxy-4-methyl-2-oxopentanoate + H+ => CO2 + 4-Methyl-2-oxopentanoate in the cytosol. 2-Oxo-4-methyl-3-carboxypentanoate decarboxylation (EC 1.1.1.85), no gene assigned.
- 3-Carboxy-2-hydroxy-4-methylpentanoate <=> 2-Isopropylmaleate + H2O in the cytosol. 3-isopropylmalate dehydratase (EC 4.2.1.33), no gene assigned.
- (S)-2-Aceto-2-hydroxybutanoate + H+ + Nicotinamide adenine dinucleotide phosphate - reduced <=> Nicotinamide adenine dinucleotide phosphate + (R)-2,3-Dihydroxy-3-methylpentanoate in the cytosol. Ketol-acid reductoisomerase (2-Acetolactate) (EC 1.1.1.86), no gene assigned.
- (R)-2,3-Dihydroxy-3-methylpentanoate => H2O + (S)-3-Methyl-2-oxopentanoate in the cytosol. Dihydroxy-acid dehydratase (2,3-dihydroxy-3-methylpentanoate) (EC 4.2.1.9), no gene assigned.
- thr-L => Ammonium + 2-Oxobutanoate in the cytosol. L-threonine deaminase (EC 4.3.1.19), no gene assigned.

Subsystem: Valine, leucine, and isoleucine metabolism